Murein Biosynthesis in an organism or community that the file does not name
Subsystem of P3_C10 (Mvgnu/glyclact), a genome-scale metabolic model of an organism or community that the file does not name. It holds 16 reactions and 13 genes.
The model file names no subsystems; reactions are grouped by the subsystem or pathway that their identifiers have in BiGG, VMH, KEGG or MetaCyc, so a group may be only a fragment of its pathway.

1. N-Acetylneuraminate pyruvate-lyase (ACNPLYS), EC 2.5.1.56
   N-Acetyl-D-mannosamine + H2O + Phosphoenolpyruvate ⇌ N-Acetylneuraminate + Phosphate  (cytosol)

2. Murein polymerizing transglycosylase (MPTG)
   2 Undecaprenyl-diphospho-N-acetylmuramoyl-(N-acetylglucosamine)-L-ala-D-glu-meso-2,6-diaminopimeloyl-D-ala-D-ala [cytosol] → 2 H+ [cytosol] + Two linked disacharide pentapeptide murein units (uncrosslinked, middle of chain) [periplasm] + 2 Undecaprenyl diphosphate [cytosol]
   Genes: DEICAJGL_00132 or DEICAJGL_00879 or DEICAJGL_00883 or DEICAJGL_05938 or (DEICAJGL_00879 and DEICAJGL_05938)

3. Murein crosslinking transpeptidase 1A:(A2pm->D-ala) (periplasm) (MCTP1App)
   Two linked disacharide pentapeptide murein units (uncrosslinked, middle of chain) → D-Alanine + Two disacharide linked murein units, pentapeptide crosslinked tetrapeptide (A2pm->D-ala) (middle of chain)  (periplasm)
   Genes: DEICAJGL_02674 or DEICAJGL_05263 or DEICAJGL_05938

4. Murein D,D-carboxypeptidase (murein5px4p) (periplasm) (MDDCP1pp), EC 3.4.16.4
   H2O + Two disacharide linked murein units, pentapeptide crosslinked tetrapeptide (A2pm->D-ala) (middle of chain) → D-Alanine + Two disacharide linked murein units, tetrapeptide corsslinked tetrapeptide (A2pm->D-ala) (middle of chain)  (periplasm)
   Genes: DEICAJGL_00118 or DEICAJGL_02724 or DEICAJGL_03068 or DEICAJGL_04179 or DEICAJGL_05970

5. Murein L,D-carboxypeptidase (murein5px4p) (periplasm) (MLDCP1App), EC 3.4.17.13
   H2O + Two disacharide linked murein units, pentapeptide crosslinked tetrapeptide (A2pm->D-ala) (middle of chain) → D-Alanyl-D-alanine + Two disacharide linked murein units, tripeptide crosslinked tetrapeptide (A2pm->D-ala) (middle of chain)  (periplasm)
   Genes: DEICAJGL_03850 or DEICAJGL_04301

6. Murein crosslinking transpeptidase 1B:(A2pm->A2pm) (periplasm) (MCTP1Bpp)
   Two linked disacharide pentapeptide murein units (uncrosslinked, middle of chain) → D-Alanyl-D-alanine + Two disacharide linked murein units, pentapeptide corsslinked tripeptide (A2pm->A2pm) (middle of chain)  (periplasm)
   Genes: DEICAJGL_05263 or DEICAJGL_05938

7. Murein L,D-carboxypeptidase (murein5px3p) (periplasm) (MLDCP3App), EC 3.4.17.13
   H2O + Two disacharide linked murein units, pentapeptide corsslinked tripeptide (A2pm->A2pm) (middle of chain) → D-Alanyl-D-alanine + Two disacharide linked murein units, tripeptide crosslinked tripeptide (A2pm->A2pm) (middle of chain)  (periplasm)
   Genes: DEICAJGL_03850 or DEICAJGL_04301

8. Murein D,D-carboxypeptidase (murein5p5p) (periplasm) (MDDCP3pp), EC 3.4.16.4
   H2O + Two linked disacharide pentapeptide murein units (uncrosslinked, middle of chain) → D-Alanine + Two linked disacharide pentapeptide and tetrapeptide murein units (uncrosslinked, middle of chain)  (periplasm)
   Genes: DEICAJGL_00118 or DEICAJGL_02724 or DEICAJGL_03068 or DEICAJGL_04179 or DEICAJGL_05970

9. Murein D,D-carboxypeptidase (murein5p4p) (periplasm) (MDDCP4pp), EC 3.4.16.4
   H2O + Two linked disacharide pentapeptide and tetrapeptide murein units (uncrosslinked, middle of chain) → D-Alanine + Two linked disacharide tetrapeptide murein units (uncrosslinked, middle of chain)  (periplasm)
   Genes: DEICAJGL_00118 or DEICAJGL_02724 or DEICAJGL_03068 or DEICAJGL_04179 or DEICAJGL_05970

10. Murein L,D-carboxypeptidase (murein4p4p) (periplasm) (MLDCP1Bpp), EC 3.4.17.13
   H2O + Two linked disacharide tetrapeptide murein units (uncrosslinked, middle of chain) → D-Alanine + Two linked disacharide tetrapeptide and tripeptide murein units (uncrosslinked, middle of chain)  (periplasm)
   Genes: DEICAJGL_03850 or DEICAJGL_04301

11. Murein L,D-carboxypeptidase (murein4p3p) (periplasm) (MLDCP2Bpp), EC 3.4.17.13
   H2O + Two linked disacharide tetrapeptide and tripeptide murein units (uncrosslinked, middle of chain) → D-Alanine + Two linked disacharide tripeptide murein units (uncrosslinked, middle of chain)  (periplasm)
   Genes: DEICAJGL_03850 or DEICAJGL_04301

12. Murein L,D-carboxypeptidase (murein5p5p) (periplasm) (MLDCP2App), EC 3.4.17.13
   H2O + Two linked disacharide pentapeptide murein units (uncrosslinked, middle of chain) → D-Alanyl-D-alanine + Two linked disacharide pentapeptide and tripeptide murein units (uncrosslinked, middle of chain)  (periplasm)
   Genes: DEICAJGL_03850 or DEICAJGL_04301

13. Murein D,D-carboxypeptidase (murein5p3p) (periplasm) (MDDCP5pp), EC 3.4.16.4
   H2O + Two linked disacharide pentapeptide and tripeptide murein units (uncrosslinked, middle of chain) → D-Alanine + Two linked disacharide tetrapeptide and tripeptide murein units (uncrosslinked, middle of chain)  (periplasm)
   Genes: DEICAJGL_00118 or DEICAJGL_02724 or DEICAJGL_03068 or DEICAJGL_04179 or DEICAJGL_05970

14. Murein polymerizing transglycosylase 2 (three linked units) (MPTG2)
   Two linked disacharide pentapeptide murein units (uncrosslinked, middle of chain) [periplasm] + Undecaprenyl-diphospho-N-acetylmuramoyl-(N-acetylglucosamine)-L-ala-D-glu-meso-2,6-diaminopimeloyl-D-ala-D-ala [cytosol] → H+ [cytosol] + Three linked disacharide pentapeptide murein units (uncrosslinked, middle of chain) [periplasm] + Undecaprenyl diphosphate [cytosol]
   Genes: DEICAJGL_00879 or DEICAJGL_05938 or (DEICAJGL_00879 and DEICAJGL_05938)

15. Murein crosslinking transpeptidase 1A:(A2pm->D-ala) (periplasm) (MCTP2App)
   Three linked disacharide pentapeptide murein units (uncrosslinked, middle of chain) → 2 D-Alanine + Three disacharide linked murein units (pentapeptide crosslinked tetrapeptide (A2pm->D-ala) tetrapeptide corsslinked tetrapeptide (A2pm->D-ala)) (middle of chain)  (periplasm)
   Genes: DEICAJGL_02674 or DEICAJGL_05263 or DEICAJGL_05938

16. Murein D,D-carboxypeptidase (murein5px4px4p) (periplasm) (MDDCP2pp), EC 3.4.16.4
   H2O + Three disacharide linked murein units (pentapeptide crosslinked tetrapeptide (A2pm->D-ala) tetrapeptide corsslinked tetrapeptide (A2pm->D-ala)) (middle of chain) → D-Alanine + Three disacharide linked murein units (tetrapeptide crosslinked tetrapeptide (A2pm->D-ala) & tetrapeptide corsslinked tetrapeptide (A2pm->D-ala)) (middle of chain)  (periplasm)
   Genes: DEICAJGL_00118 or DEICAJGL_02724 or DEICAJGL_03068 or DEICAJGL_04179 or DEICAJGL_05970